MGYG000318321.gff (ParkinsonLab/ChickenGIT_modeling): beta-1,4-D-mannosyl-N-acetyl-D-glucosamine degradation
Organism: an organism or community that the file does not name
3 reactions and 2 genes.

1. D-mannose-6-phosphate aldose-ketose-isomerase, EC 5.3.1.8
   D-mannose-6-phosphate ⇌ D-fructose-6-phosphate  (cytosol)
   Genes: MGYG000318321_1_214336_213425

2. D-Mannose 6-phosphate 1,6-phosphomutase, EC 5.4.2.8, 2.7.5.7
   D-mannose-6-phosphate ⇌ D-Mannose1-phosphate  (cytosol)
   Genes: MGYG000318321_4_19419_20987

3. D-mannose-6-phosphate aldose-ketose-isomerase, EC 5.3.1.8
   D-mannose-6-phosphate ⇌ 6-O-phosphonato-beta-D-fructofuranose  (cytosol)
   Genes: MGYG000318321_1_214336_213425

Genes: MGYG000318321_1_214336_213425, MGYG000318321_4_19419_20987